One subsystem of KBase model GCF_000215745.1, a genome-scale metabolic model of Klebsiella aerogenes KCTC 2190: 4 reactions and 3 genes.
The model file names no subsystems; reactions are grouped by the subsystem or pathway that their identifiers have in BiGG, VMH, KEGG or MetaCyc, so a group may be only a fragment of its pathway.

1. (R,R)-Butane-2,3-diol:NAD+ oxidoreductase, EC 1.1.1.4
   NAD + BDOH <-> NADH + H+ + ACTN  (cytosol)
   Genes: EAE_17490
   KEGG R02946

2. Acetoin:NAD+ oxidoreductase, EC 1.1.1.-, 1.1.1.304, 1.1.1.5
   NAD + ACTN <-> NADH + H+ + DTYL  (cytosol)
   Genes: EAE_17490
   KEGG R09078

3. (R)-Malate:NAD+ oxidoreductase (decarboxylating), EC 1.1.1.83
   NAD + D-Malate -> NADH + CO2 + Pyruvate  (cytosol)
   Genes: EAE_15900
   KEGG R00215

4. Acetoacetate:CoA ligase (AMP-forming), EC 6.2.1.16
   ATP + CoA + Acetoacetate -> PPi + AMP + H+ + Acetoacetyl-CoA  (cytosol)
   Genes: EAE_22550
   KEGG R01357

Subsystem: Butanoate metabolism